One subsystem of C_symbiosum (DriesClose/Validation-PaRMMoSaHN), a genome-scale metabolic model of an organism or community that the file does not name: 44 reactions and 5 genes.

- H2O + NADP + 2,5-Dioxopentanoate <-> 2 H+ + 2-Oxoglutarate + NADPH in the cytosol. 2,5-dioxopentanoate:NADP+ 5-oxidoreductase (EC 1.2.1.3, 1.1.1.70), encoded by NOEMGP_11310. KEGG R00264; MetaNetX MNXR106443.
- H2O + NAD + Acetaldehyde -> 2 H+ + NADH + Acetate in the cytosol. Acetaldehyde:NAD+ oxidoreductase (EC 1.2.1.3, 1.1.1.70), encoded by NOEMGP_11310. KEGG R00710; MetaNetX MNXR95749.
- 2 H+ + NADH + beta-Alanine <-> H2O + NAD + 3-Aminopropanal in the cytosol. 3-aminopropanal:NAD+ oxidoreductase (EC 1.2.1.3, 1.1.1.70), encoded by NOEMGP_11310. KEGG R00904; MetaNetX MNXR95748.
- H2O + NAD + D-Glyceraldehyde -> 2 H+ + NADH + Glycerate in the cytosol. D-Glyceraldehyde:NAD+ oxidoreductase (EC 1.2.1.3, 1.1.1.70), encoded by NOEMGP_11310. KEGG R01752; MetaNetX MNXR100310.
- H2O + NADP + 4-Aminobutanal -> 2 H+ + NADPH + GABA in the cytosol. 4-Aminobutyraldehyde:NAD+ oxidoreductase (EC 1.2.1.3, 1.1.1.70), encoded by NOEMGP_11310. KEGG R01986; MetaNetX MNXR94991.
- H2O + O2 + Tryptamine -> H2O2 + NH3 + Indoleacetaldehyde in the cytosol. Tryptamine:oxygen oxidoreductase(deaminating)(flavin-containing) (EC 1.4.3.4, 1.4.3.9), encoded by NOEMGP_16525. KEGG R02173; MetaNetX MNXR104952.
- H2O + NAD + Indoleacetaldehyde <-> 2 H+ + NADH + Indoleacetate in the cytosol. Indole-3-acetaldehyde:NAD+ oxidoreductase (EC 1.2.1.3, 1.1.1.70), encoded by NOEMGP_11310. KEGG R02678; MetaNetX MNXR95744.
- NADP + Tryptophol <-> H+ + NADPH + Indoleacetaldehyde in the cytosol. indole-3-ethanol:NADP+ oxidoreductase (EC 1.1.1.2), encoded by NOEMGP_01005 or NOEMGP_01010 or NOEMGP_06640. KEGG R02680; MetaNetX MNXR107662.
- H2O + O2 + Tyramine -> H2O2 + NH3 + 4-Hydroxyphenylacetaldehyde in the cytosol. Tyramine:oxygen oxidoreductase(deaminating)(flavin-containing) (EC 1.4.3.4, 1.4.3.9), encoded by NOEMGP_16525. KEGG R02382; MetaNetX MNXR104996.
- H2O + O2 + Aminoacetone -> H2O2 + NH3 + 2-Oxopropanal in the cytosol. Aminoacetone:oxygen oxidoreductase(deaminating)(flavin-containing) (EC 1.4.3.4, 1.4.3.9), encoded by NOEMGP_16525. KEGG R02529; MetaNetX MNXR95149.
- H2O + NAD + 2-Oxopropanal -> 2 H+ + Pyruvate + NADH in the cytosol. ALDEHYDE DEHYDROGENASE (EC 1.2.1.3, 1.1.1.70), encoded by NOEMGP_11310.
- H2O + O2 + Arterenol -> H2O2 + NH3 + 3,4-Dihydroxymandelaldehyde in the cytosol. 4-[(1R)-2-Amino-1-hydroxyethyl]-1,2-benzenediol:oxygen oxidoreductase(deaminating)(flavin-containing) (EC 1.4.3.4, 1.4.3.9), encoded by NOEMGP_16525. KEGG R02532; MetaNetX MNXR94988.
- H2O + NAD + 3,4-Dihydroxymandelaldehyde <-> 2 H+ + NADH + Dihydroxymandelic acid in the cytosol. 3,4-Dihydroxymandelaldehyde:NAD+ oxidoreductase (EC 1.2.1.3, 1.1.1.70), encoded by NOEMGP_11310. KEGG R04882; MetaNetX MNXR109188.
- H2O + NAD + 4-Aminobutanal -> 2 H+ + NADH + GABA in the cytosol. 4-aminobutanal:NAD+ 1-oxidoreductase (EC 1.2.1.3, 1.1.1.70), encoded by NOEMGP_11310. KEGG R02549; MetaNetX MNXR95191.
- H2O + O2 + Phenethylamine -> H2O2 + NH3 + alpha-Tolualdehyde in the cytosol. Phenethylamine:oxygen oxidoreductase (deaminating) (EC 1.4.3.4, 1.4.3.9), encoded by NOEMGP_16525. KEGG R02613; MetaNetX MNXR102461.
- H2O + O2 + Serotonin -> H2O2 + NH3 + 5-Hydroxyindoleacetaldehyde in the cytosol. 5-Hydroxytryptamine:oxygen oxidoreductase(deaminating)(flavin-containing) (EC 1.4.3.4, 1.4.3.9), encoded by NOEMGP_16525. KEGG R02908; MetaNetX MNXR95082.
- H2O + NAD + 5-Hydroxyindoleacetaldehyde <-> 2 H+ + NADH + 5-Hydroxyindoleacetate in the cytosol. 5-Hydroxyindoleacetaldehyde:NAD+ oxidoreductase (EC 1.2.1.3, 1.1.1.70), encoded by NOEMGP_11310. KEGG R04903; MetaNetX MNXR109205.
- H2O + O2 + L-Adrenaline -> H2O2 + Methanamine + 3,4-Dihydroxymandelaldehyde in the cytosol. 4-[(1R)-1-Hydroxy-2-(methylamino)ethyl]-1,2-benzenediol:oxygen oxidoreductase(deaminating)(flavin-containing) (EC 1.4.3.4, 1.4.3.9), encoded by NOEMGP_16525. KEGG R02919; MetaNetX MNXR107825.
- H2O + NAD + 2-Propyn-1-al <-> 2 H+ + NADH + Propynoate in the cytosol. 2-Propyn-1-al:NAD+ oxidoreductase (EC 1.2.1.3, 1.1.1.70), encoded by NOEMGP_11310. KEGG R02940; MetaNetX MNXR107839.
- 2 H2O + NAD + Glucurone -> 3 H+ + NADH + D-Glucarate in the cytosol. D-Glucuronolactone:NAD+ oxidoreductase (EC 1.2.1.3, 1.1.1.70), encoded by NOEMGP_11310. KEGG R02957; MetaNetX MNXR95753.
- H2O + NAD + 4-Trimethylammoniobutanal <-> 2 H+ + NADH + gamma-butyrobetaine in the cytosol. 4-Trimethylammoniobutanal:NAD+ 1-oxidoreductase (EC 1.2.1.3, 1.1.1.70), encoded by NOEMGP_11310. KEGG R03283; MetaNetX MNXR108074.
- H2O + NAD + 3-Oxo-2-methylpropanoate <-> 2 H+ + NADH + Methylmalonate in the cytosol. (S)-Methylmalonate semialdehyde:NAD+ oxidoreductase (EC 1.2.1.3, 1.1.1.70), encoded by NOEMGP_11310.
- H2O + O2 + N-Acetylputrescine -> H2O2 + NH3 + N4-Acetylaminobutanal in the cytosol. N-Acetylputrescine:oxygen oxidoreductase(deaminating)(flavin-containing) (EC 1.4.3.4, 1.4.3.9), encoded by NOEMGP_16525. KEGG R04025; MetaNetX MNXR95900.
- H2O + NAD + N4-Acetylaminobutanal <-> 2 H+ + NADH + 4-Acetamidobutanoate in the cytosol. N4-Acetylaminobutanal:NAD+ oxidoreductase (EC 1.2.1.3, 1.1.1.70), encoded by NOEMGP_11310. KEGG R05050; MetaNetX MNXR101805.
- H2O + NAD + Imidazole acetaldehyde <-> 2 H+ + NADH + 4-Imidazoleacetate in the cytosol. Imidazole acetaldehyde:NAD+ oxidoreductase (EC 1.2.1.3, 1.1.1.70), encoded by NOEMGP_11310. KEGG R04065; MetaNetX MNXR95745.
- H2O + O2 + Dopamine -> H2O2 + NH3 + Protocatechuatealdehyde in the cytosol. 4-(2-Aminoethyl)-1,2-benzenediol:oxygen oxidoreductase(deaminating)(flavin-containing) (EC 1.4.3.4, 1.4.3.9), encoded by NOEMGP_16525. KEGG R04300; MetaNetX MNXR94989.
- H2O + NAD + Protocatechuatealdehyde <-> 2 H+ + NADH + Homoprotocatechuate in the cytosol. 3,4-Dihydroxyphenylacetaldehyde:NAD+ oxidoreductase (EC 1.2.1.3, 1.1.1.70), encoded by NOEMGP_11310. KEGG R03300; MetaNetX MNXR94831.
- H2O + NAD + 3alpha,7alpha-Dihydroxy-5beta-cholestan-26-al <-> 2 H+ + NADH + 3alpha,7alpha-Dihydroxy-5beta-cholestanate in the cytosol. 3alpha,7alpha-Dihydroxy-5beta-cholestan-26-al:NAD+ oxidoreductase (EC 1.2.1.3, 1.1.1.70), encoded by NOEMGP_11310. KEGG R04506; MetaNetX MNXR108934.
- H2O + O2 + 3-Methylhistamine -> H2O2 + NH3 + Methylimidazoleacetaldehyde in the cytosol. N-Methylhistamine:oxygen oxidoreductase (deaminating) (copper-containing) (EC 1.4.3.4, 1.4.3.9), encoded by NOEMGP_16525. KEGG R04674; MetaNetX MNXR109037.
- H2O + O2 + 3-Methoxytyramine -> H2O2 + NH3 + 3-Methoxy-4-hydroxyphenylacetaldehyde in the cytosol. 3-Methoxytyramine:oxygen oxidoreductase (deaminating) (copper-containing) (EC 1.4.3.4, 1.4.3.9), encoded by NOEMGP_16525. KEGG R04890; MetaNetX MNXR94931.
- H2O + O2 + L-Normetanephrine -> H2O2 + NH3 + 3-Methoxy-4-hydroxyphenylglycolaldehyde in the cytosol. L-Normetanephrine:oxygen oxidoreductase (deaminating) (copper-containing) (EC 1.4.3.4, 1.4.3.9), encoded by NOEMGP_16525. KEGG R04893; MetaNetX MNXR109198.
- H2O + NAD + 3-Methoxy-4-hydroxyphenylglycolaldehyde <-> 2 H+ + NADH + Vanillylmandelic acid in the cytosol. 3-Methoxy-4-hydroxyphenylglycolaldehyde:NAD+ oxidoreductase (EC 1.2.1.3, 1.1.1.70), encoded by NOEMGP_11310. KEGG R04891; MetaNetX MNXR109196.
- H2O + O2 + L-Metanephrine -> H2O2 + Methanamine + 3-Methoxy-4-hydroxyphenylglycolaldehyde in the cytosol. L-Metanephrine:oxygen oxidoreductase (deaminating) (flavin-containing) (EC 1.4.3.4, 1.4.3.9), encoded by NOEMGP_16525. KEGG R04894; MetaNetX MNXR109199.
- O2 + 3-Hydroxykynurenamine -> H2O2 + NH3 + Quinoline-4,8-diol in the cytosol. 3-Hydroxykynurenamine:oxygen oxidoreductase(deaminating)(flavin-containing) (EC 1.4.3.4, 1.4.3.9), encoded by NOEMGP_16525. KEGG R04907; MetaNetX MNXR94907.
- O2 + 5-Hydroxykynurenamine -> H2O2 + NH3 + Quinoline-4,6-diol in the cytosol. 5-Hydroxykynurenamine:oxygen oxidoreductase(deaminating)(flavin-containing) (EC 1.4.3.4, 1.4.3.9), encoded by NOEMGP_16525.
- H2O + NAD + 2-Chloroethanal <-> 2 H+ + NADH + Chloroacetic acid in the cytosol. Chloroacetaldehyde:NAD+ oxidoreductase (EC 1.2.1.3, 1.1.1.70), encoded by NOEMGP_11310. KEGG R05286; MetaNetX MNXR109457.
- H2O + NAD + Perillaldehyde <-> 2 H+ + NADH + Perillic acid in the cytosol. Aldehyde:NAD+ oxidoreductase (EC 1.2.1.3, 1.1.1.70), encoded by NOEMGP_11310. KEGG R06366; MetaNetX MNXR110183.
- H2O + NAD + octanal <-> 2 H+ + NADH + octanoate in the cytosol. 1-octanal dehydrogenase (NAD+) (EC 1.2.1.3, 1.1.1.70), encoded by NOEMGP_11310. MetaNetX MNXR95760.
- H2O + NAD + 1-Octanal <-> 2 H+ + NADH + octanoate in the cytosol. fatty aldehyde dehydrogenase (EC 1.2.1.3, 1.1.1.70), encoded by NOEMGP_11310.
- H2O + O2 + Didemethylcitalopram -> H2O2 + NH3 + Citalopram aldehyde in the cytosol. didemethylcitalopram:oxygen oxidoreductase(deaminating)(flavin-containing) (EC 1.4.3.4, 1.4.3.9), encoded by NOEMGP_16525. KEGG R08348; MetaNetX MNXR97217.
- H2O + O2 + Citalopram -> H2O2 + Citalopram aldehyde + (CH3)2NH in the cytosol. Citalopram:oxygen oxidoreductase(deaminating)(flavin-containing) (EC 1.4.3.4, 1.4.3.9), encoded by NOEMGP_16525. KEGG R08346; MetaNetX MNXR111897.
- H2O + O2 + Demethylcitalopram -> H2O2 + Methanamine + Citalopram aldehyde in the cytosol. Demethylcitalopram:oxygen oxidoreductase(deaminating)(flavin-containing) (EC 1.4.3.4, 1.4.3.9), encoded by NOEMGP_16525. KEGG R08347; MetaNetX MNXR111898.
- H2O + NADP + Acetaldehyde -> 2 H+ + NADPH + Acetate in the cytosol. aldehyde dehydrogenase, putative / antiquitin, putative (EC 1.2.1.3, 1.1.1.70), encoded by NOEMGP_11310.
- H2O + NAD + 3-Butyn-1-al <-> 2 H+ + NADH + 3-Butynoate in the cytosol. 3-Butyn-1-al:NAD+ oxidoreductase (EC 1.2.1.3, 1.1.1.70), encoded by NOEMGP_11310.

Genes: NOEMGP_11310, NOEMGP_16525, NOEMGP_01005, NOEMGP_01010, NOEMGP_06640

Subsystem: L-tryptophan degradation X (mammalian, via tryptamine)